Path2Models BMID000000142479: Nicotinate and nicotinamide metabolism
Organism: Escherichia coli NA114
21 reactions and 37 genes.
The model assigns no subsystems; reactions are grouped by the KEGG pathway of their KEGG reaction, so a group may be only a fragment of its pathway. Arrows are two-way because the pipeline did not curate directions.

reaction | equation | compartment | EC | gene rule | PMID
MNXR55085_i: L-aspartate:oxygen oxidoreductase | H(+) + hydrogen peroxide + Iminoaspartate ⇌ dioxygen + L-aspartate(1-) | intracellular | 1.4.3.16 | ECNA114_2647 or MetaCyc_GI9U_2699_MONOMER | -
MNXR60407_i: L-aspartate:NADP+ oxidoreductase (deaminating) | H(+) + H(+) + Iminoaspartate + NADPH ⇌ L-aspartate(1-) + NADP(+) | intracellular | 1.4.1.21 | ECNA114_2647 | -
MNXR55081_i: L-aspartate:NAD+ oxidoreductase (deaminating) | H(+) + H(+) + NADH(2-) + Iminoaspartate ⇌ L-aspartate(1-) + NAD(+) | intracellular | 1.4.1.21 | ECNA114_2647 | -
MNXR3769_i: deamido-NAD+:ammonia ligase (AMP-forming) | H(+) + diphosphate(3-) + AMP + NAD(+) ⇌ NH4(+) + ATP + deamido-NAD(2-) | intracellular | 6.3.1.5, 6.3.5.1 | ECNA114_1785 or MetaCyc_GI9U_1815_MONOMER | -
MNXR1659_i: Deamino-NAD+ nucleotidohydrolase | H2O + deamido-NAD(2-) ⇌ 2 H(+) + AMP + nicotinate beta-D-ribonucleotide | intracellular | 3.6.1.22, 3.6.1.9 | ECNA114_3427 | -
MNXR55770_i: Nicotinate-nucleotide:pyrophosphate phosphoribosyltransferase (carboxylating) | 2 H(+) + 5-phosphoribosyl diphosphate + quinolinate(2-) ⇌ diphosphate(3-) + CO(2) + nicotinate beta-D-ribonucleotide | intracellular | 2.4.2.19 | ECNA114_0100 or MetaCyc_GI9U_100_MONOMER | -
MNXR3870_i: Nicotinate D-ribonucleotide phosphohydrolase | nicotinate beta-D-ribonucleotide + H2O ⇌ beta-D-ribosylnicotinate + phosphate | intracellular | 3.1.3.5 | ECNA114_0459 or ECNA114_2381 or ECNA114_2782 or ECNA114_4614 | -
MNXR3856_i: Nicotinate D-ribonucleoside:orthophosphate ribosyltransferase | H(+) + nicotinate + alpha-D-ribose 1-phosphate(2-) ⇌ beta-D-ribosylnicotinate + phosphate | intracellular | 2.4.2.1 | ECNA114_4626 | -
MNXR3836_i: ATP:nicotinamide-nucleotide adenylyltransferase | H(+) + nicotinate beta-D-ribonucleotide + ATP ⇌ diphosphate(3-) + deamido-NAD(2-) | intracellular | 2.7.7.1, 2.7.7.18 | ECNA114_0579 or MetaCyc_GI9U_587_MONOMER | -
MNXR33034_i: Deamido-NAD+:L-glutamine amido-ligase (AMP-forming) | H2O + ATP + deamido-NAD(2-) + L-glutamine zwitterion ⇌ H(+) + diphosphate(3-) + AMP + NAD(+) + L-glutamate | intracellular | 6.3.1.5, 6.3.5.1 | ECNA114_1785 | -
MNXR3745_i: NAD+ phosphohydrolase | H2O + NAD(+) ⇌ 2 H(+) + AMP + beta-nicotinamide D-ribonucleotide | intracellular | 3.6.1.22, 3.6.1.9, 6.5.1.2 | ECNA114_3427 or MetaCyc_GI9U_3503_MONOMER | -
MNXR3827_i: ATP:nicotinamide-nucleotide adenylyltransferase | H(+) + ATP + beta-nicotinamide D-ribonucleotide ⇌ diphosphate(3-) + NAD(+) | intracellular | 2.7.7.1, 2.7.7.18 | ECNA114_0579 or MetaCyc_GI9U_4321_MONOMER or MetaCyc_GI9U_4748_MONOMER | -
MNXR3759_i: ATP:NAD+ 2'-phosphotransferase | H(+) + NADP(+) + ADP ⇌ ATP + NAD(+) | intracellular | 2.7.1.23 | ECNA114_2683 or ECNA114_1649 or ECNA114_1650 or ECNA114_4102 or MetaCyc_GI9U_2738_MONOMER or MetaCyc_GI9U_2739_MONOMER | -
MNXR3771_i: NADPH:NAD+ oxidoreductase | NADPH + NAD(+) ⇌ NADH(2-) + NADP(+) | intracellular | 1.6.1.1, 1.6.1.2 | ECNA114_4102 or ECNA114_1649 or ECNA114_1650 or ECNA114_2683 or MetaCyc_GI9U_4204_MONOMER or MetaCyc_GI9U_1675_MONOMER or MetaCyc_GI9U_1676_MONOMER | -
MNXR3767_i: NADP+ 2'-phosphohydrolase | H2O + NADP(+) ⇌ NAD(+) + phosphate | intracellular | 3.1.3.- | - | -
MNXR55749_i: Nicotinate D-ribonucleotide:diphosphate phosphoribosyltransferase | H(+) + nicotinate + 5-phosphoribosyl diphosphate ⇌ diphosphate(3-) + nicotinate beta-D-ribonucleotide | intracellular | 2.4.2.11 | ECNA114_1017 or MetaCyc_GI9U_1037_MONOMER | -
MNXR15016_i: Nicotinamide ribonucleotide phosphohydrolase | H2O + beta-nicotinamide D-ribonucleotide ⇌ beta-nicotinamide D-riboside + phosphate | intracellular | 3.1.3.5 | ECNA114_0459 or ECNA114_2381 or ECNA114_2782 or ECNA114_4614 or MetaCyc_GI9U_467_MONOMER or MetaCyc_GI9U_2841_MONOMER or MetaCyc_GI9U_4183_MONOMER or MetaCyc_GI9U_4730_MONOMER | -
MNXR4360_i: N-Ribosylnicotinamide:orthophosphate ribosyltransferase | H(+) + nicotinamide + alpha-D-ribose 1-phosphate(2-) ⇌ beta-nicotinamide D-riboside + phosphate | intracellular | 2.4.2.1 | ECNA114_4626 | -
MNXR4644_i: ATP:N-ribosylnicotinamide 5'-phosphotransferase | H(+) + beta-nicotinamide D-ribonucleotide + ADP ⇌ beta-nicotinamide D-riboside + ATP | intracellular | 2.7.1.22 | - | -
MNXR3835_i: Nicotinamide amidohydrolase | H2O + nicotinamide ⇌ NH4(+) + nicotinate | intracellular | 3.5.1.19 | ECNA114_1814 or MetaCyc_GI9U_573_MONOMER or MetaCyc_GI9U_1844_MONOMER | -
MNXR55871_i: glycerone phosphate:iminosuccinate alkyltransferase (cyclizing) | Iminoaspartate + glycerone phosphate ⇌ 2 H2O + quinolinate(2-) + phosphate | intracellular | 2.5.1.72 | ECNA114_0680 or MetaCyc_GI9U_698_MONOMER | -